One subsystem of Lactobacillus paracollinoides DSM 15502 = JCM 11969 (Tjmoutinho/Lactobacillus), a genome-scale metabolic model of Secundilactobacillus paracollinoides DSM 15502 = JCM 11969: 4 reactions and 4 genes.
The model file names no subsystems; reactions are grouped by the subsystem or pathway that their identifiers have in BiGG, VMH, KEGG or MetaCyc, so a group may be only a fragment of its pathway.

1. Perillyl-alcohol:NAD+ oxidoreductase, EC 1.1.1.144
   NAD + Perillyl alcohol <-> NADH + H+ + Perillaldehyde  (cytosol)
   Genes: 1423785_._3_._peg_._2335

2. trans-2-Methyl-5-isopropylhexa-2,5-dienal dehydrogenase, EC 1.2.1.-
   H2O + NAD + trans-2-Methyl-5-isopropylhexa-2,5-dienal <-> NADH + 2 H+ + trans-2-Methyl-5-isopropylhexa-2,5-dienoic acid  (cytosol)
   Genes: 1423785_._3_._peg_._815 or 1423785_._3_._peg_._816

3. cis-2-Methyl-5-isopropylhexa-2,5-dienal dehydrogenase, EC 1.2.1.-
   H2O + NAD + cis-2-Methyl-5-isopropylhexa-2,5-dienal <-> NADH + 2 H+ + cis-2-Methyl-5-isopropylhexa-2,5-dienoic acid  (cytosol)
   Genes: 1423785_._3_._peg_._815 or 1423785_._3_._peg_._816

4. rxn04238, EC 3.7.1.-
   H2O + 4-Isopropenyl-2-oxy-cyclohexanecarboxyl-CoA <-> H+ + 3-Isopropenylpimelyl-CoA  (cytosol)
   Genes: 1423785_._3_._peg_._728

Genes: 1423785_._3_._peg_._2335, 1423785_._3_._peg_._815, 1423785_._3_._peg_._816, 1423785_._3_._peg_._728

Subsystem: Limonene and pinene degradation